One subsystem of bin10.mdl (vicru93/Community-scale-metabolic-modelling-in-AD), a genome-scale metabolic model of an organism or community that the file does not name: 42 reactions and 47 genes.
The model file names no subsystems; reactions are grouped by the subsystem or pathway that their identifiers have in BiGG, VMH, KEGG or MetaCyc, so a group may be only a fragment of its pathway.

- H2O + XTP → PPi + 2 H+ + XMP in the cytosol. XTP pyrophosphohydrolase (EC 3.6.1.66, 3.6.1.19, 3.6.1.-), encoded by bin10.fa_assembly.RAST.CDS.170.
- H2O + ATP + L-Glutamine + XMP → PPi + AMP + L-Glutamate + 3 H+ + GMP in the cytosol. Xanthosine-5'-phosphate:L-glutamine amido-ligase (AMP-forming) (EC 6.3.5.2), encoded by bin10.fa_assembly.RAST.CDS.1285 or bin10.fa_assembly.RAST.CDS.1285.
- ATP + H+ + GMP ⇌ ADP + GDP in the cytosol. ATP:GMP phosphotransferase (EC 2.7.4.8), encoded by bin10.fa_assembly.RAST.CDS.1267 and bin10.fa_assembly.RAST.CDS.1267_mRNA.
- H2O + NAD + IMP ⇌ NADH + H+ + XMP in the cytosol. IMP:NAD+ oxidoreductase (EC 1.1.1.205), encoded by bin10.fa_assembly.RAST.CDS.1504.
- H2O + Guanosine 3',5'-bis(diphosphate) → PPi + GDP in the cytosol. guanosine-3',5'-bis(diphosphate) 3'-diphosphohydrolase (EC 3.1.7.2), encoded by bin10.fa_assembly.RAST.CDS.715.
- H2O + ITP → PPi + 2 H+ + IMP in the cytosol. Inosine 5'-triphosphate pyrophosphohydrolase (EC 3.6.1.19, 3.6.1.-, 3.6.1.8), encoded by bin10.fa_assembly.RAST.CDS.170.
- GTP + L-Aspartate + IMP → Phosphate + GDP + 2 H+ + Adenylosuccinate in the cytosol. IMP:L-aspartate ligase (GDP-forming) (EC 6.3.4.4), encoded by bin10.fa_assembly.RAST.CDS.1284 and bin10.fa_assembly.RAST.CDS.1284_mRNA.
- Adenylosuccinate ⇌ AMP + Fumarate in the cytosol. N6-(1,2-dicarboxyethyl)AMP AMP-lyase (fumarate-forming) (EC 4.3.2.2), encoded by bin10.fa_assembly.RAST.CDS.1283 or bin10.fa_assembly.RAST.CDS.1283.
- SAICAR ⇌ H+ + Fumarate + AICAR in the cytosol. 1-(5'-Phosphoribosyl)-5-amino-4-(N-succinocarboxamide)-imidazole AMP-lyase (EC 4.3.2.2), encoded by bin10.fa_assembly.RAST.CDS.1283.
- PPi + H+ + AICAR ⇌ PRPP + 5-Amino-4-imidazolecarboxyamide in the cytosol. 1-(5'-Phosphoribosyl)-5-amino-4-imidazolecarboxamide:pyrophosphate phosphoribosyltransferase (EC 2.4.2.7), encoded by bin10.fa_assembly.RAST.CDS.409_mRNA and bin10.fa_assembly.RAST.CDS.409.
- PRPP + HYXN → PPi + H+ + IMP in the cytosol. IMP:diphosphate phospho-D-ribosyltransferase (EC 2.4.2.8), encoded by bin10.fa_assembly.RAST.CDS.1575_mRNA and bin10.fa_assembly.RAST.CDS.1575.
- H2O + IMP ⇌ FAICAR in the cytosol. IMP 1,2-hydrolase (decyclizing) (EC 2.1.2.3, 3.5.4.10), encoded by bin10.fa_assembly.RAST.CDS.98 and bin10.fa_assembly.RAST.CDS.98_mRNA.
- 10-Formyltetrahydrofolate + AICAR ⇌ Tetrahydrofolate + FAICAR in the cytosol. 10-Formyltetrahydrofolate:5'-phosphoribosyl-5-amino-4-imidazolecarboxamide formyltransferase (EC 2.1.2.3), encoded by bin10.fa_assembly.RAST.CDS.99 and bin10.fa_assembly.RAST.CDS.99_mRNA.
- 10-Formyltetrahydrofolate + GAR ⇌ H+ + Tetrahydrofolate + N-Formyl-GAR in the cytosol. 10-Formyltetrahydrofolate:5'-phosphoribosylglycinamide formyltransferase (EC 2.1.2.2), encoded by bin10.fa_assembly.RAST.CDS.97_mRNA and bin10.fa_assembly.RAST.CDS.97.
- H2O + ATP + L-Glutamine + N-Formyl-GAR → ADP + Phosphate + L-Glutamate + H+ + 5'-Phosphoribosylformylglycinamidine in the cytosol. 5'-Phosphoribosylformylglycinamide:L-glutamine amido-ligase (ADP-forming) (EC 6.3.5.3), encoded by bin10.fa_assembly.RAST.CDS.1472.
- ATP + 5'-Phosphoribosylformylglycinamidine → ADP + Phosphate + H+ + AIR in the cytosol. 2-(Formamido)-N1-(5-phosphoribosyl)acetamidine cyclo-ligase (ADP-forming) (EC 6.3.3.1), encoded by bin10.fa_assembly.RAST.CDS.96_mRNA and bin10.fa_assembly.RAST.CDS.96.
- PRPP + Adenine → PPi + AMP + H+ in the cytosol. AMP:diphosphate phospho-D-ribosyltransferase (EC 2.4.2.7, 2.4.2.8), encoded by bin10.fa_assembly.RAST.CDS.409_mRNA and bin10.fa_assembly.RAST.CDS.409.
- H2O + L-Glutamine + PRPP → PPi + L-Glutamate + H+ + 5-Phosphoribosylamine in the cytosol. 5-phosphoribosylamine:diphosphate phospho-alpha-D-ribosyltransferase (glutamate-amidating) (EC 2.4.2.14), encoded by bin10.fa_assembly.RAST.CDS.95_mRNA and bin10.fa_assembly.RAST.CDS.1341 and bin10.fa_assembly.RAST.CDS.1341_mRNA and bin10.fa_assembly.RAST.CDS.1282 and bin10.fa_assembly.RAST.CDS.1282_mRNA and bin10.fa_assembly.RAST.CDS.95.
- ATP + Glycine + 5-Phosphoribosylamine → ADP + Phosphate + H+ + GAR in the cytosol. 5-Phospho-D-ribosylamine:glycine ligase (ADP-forming) (EC 6.3.4.13), encoded by bin10.fa_assembly.RAST.CDS.100 and bin10.fa_assembly.RAST.CDS.100_mRNA.
- PRPP + Guanine → PPi + H+ + GMP in the cytosol. GMP:diphosphate 5-phospho-alpha-D-ribosyltransferase (EC 2.4.2.22, 2.4.2.7, 2.4.2.8), encoded by bin10.fa_assembly.RAST.CDS.1575_mRNA and bin10.fa_assembly.RAST.CDS.1575.
- ATP + AMP + H+ ⇌ 2 ADP in the cytosol. ATP:AMP phosphotransferase (EC 2.7.4.3), encoded by bin10.fa_assembly.RAST.CDS.924_mRNA and bin10.fa_assembly.RAST.CDS.924.
- GTP + trdrd → H2O + dGTP + trdox in the cytosol. 2'-Deoxyguanosine 5'-triphosphate:oxydized-thioredoxin 2'-oxidoreductase (EC 1.17.4.2), encoded by bin10.fa_assembly.RAST.CDS.832 and bin10.fa_assembly.RAST.CDS.832_mRNA.
- Pyruvate + dGTP ⇌ Phosphoenolpyruvate + H+ + dGDP in the cytosol. dGTP:pyruvate 2-O-phosphotransferase (EC 2.7.1.40), encoded by bin10.fa_assembly.RAST.CDS.958 and bin10.fa_assembly.RAST.CDS.958_mRNA.
- Pyruvate + dATP ⇌ Phosphoenolpyruvate + H+ + dADP in the cytosol. dATP:pyruvate 2-O-phosphotransferase (EC 2.7.1.40), encoded by bin10.fa_assembly.RAST.CDS.958 and bin10.fa_assembly.RAST.CDS.958_mRNA.
- ATP + H+ + dAMP ⇌ ADP + dADP in the cytosol. ATP:dAMP phosphotransferase (EC 2.7.4.3, 2.7.4.11), encoded by bin10.fa_assembly.RAST.CDS.924_mRNA and bin10.fa_assembly.RAST.CDS.924.
- ATP + H+ + dGMP ⇌ ADP + dGDP in the cytosol. ATP:(d)GMP phosphotransferase (EC 2.7.4.8, 2.7.4.12), encoded by bin10.fa_assembly.RAST.CDS.1267 and bin10.fa_assembly.RAST.CDS.1267_mRNA.
- H2O + dGTP → PPi + 2 H+ + dGMP in the cytosol. 2'-Deoxyguanosine 5'-triphosphate diphosphohydrolase (EC 3.6.1.19, 3.6.1.-), encoded by bin10.fa_assembly.RAST.CDS.721_mRNA and bin10.fa_assembly.RAST.CDS.721.
- 5-phosphoribosyl-5-carboxyaminoimidazole ⇌ 5'-Phosphoribosyl-4-carboxy-5-aminoimidazole in the cytosol. 5-carboxyamino-1-(5-phospho-D-ribosyl)imidazole carboxymutase (EC 5.4.99.18), encoded by bin10.fa_assembly.RAST.CDS.94 and bin10.fa_assembly.RAST.CDS.94_mRNA.
- ATP + L-Aspartate + 5'-Phosphoribosyl-4-carboxy-5-aminoimidazole → ADP + Phosphate + H+ + SAICAR in the cytosol. 1-(5-Phosphoribosyl)-5-amino-4-carboxyimidazole:L-aspartate ligase (ADP-forming) (EC 6.3.2.6), encoded by bin10.fa_assembly.RAST.CDS.1281_mRNA and bin10.fa_assembly.RAST.CDS.1281.
- H2O + ADPribose → AMP + 2 H+ + ribose-5-phosphate in the cytosol. ADPribose ribophosphohydrolase (EC 3.6.1.21, 3.6.1.-, 3.6.1.53, 3.6.1.13), encoded by bin10.fa_assembly.RAST.CDS.1073_mRNA and bin10.fa_assembly.RAST.CDS.1073.
- Pyruvate + GTP → GDP + Phosphoenolpyruvate + H+ in the cytosol. GTP:pyruvate 2-O-phosphotransferase (EC 2.7.1.40), encoded by bin10.fa_assembly.RAST.CDS.958 and bin10.fa_assembly.RAST.CDS.958_mRNA.
- ATP + GTP → AMP + 2 H+ + Guanosine 5'-triphosphate,3'-diphosphate in the cytosol. ATP:GTP 3'-diphosphotransferase (EC 2.7.6.5), encoded by bin10.fa_assembly.RAST.CDS.715.
- H2O + GTP → Phosphate + GDP + H+ in the cytosol. GTP phosphohydrolase (vesicle-releasing) (EC 3.6.5.6, 3.6.5.2, 3.6.1.5, 3.6.1.15, 3.6.5.4, 3.6.5.3, 3.6.5.1, 3.6.5.5), encoded by bin10.fa_assembly.RAST.CDS.1277 and bin10.fa_assembly.RAST.CDS.1277_mRNA.
- H2O + GTP → PPi + 2 H+ + GMP in the cytosol. GTP diphosphohydrolase (diphosphate-forming) (EC 3.6.1.19, 3.6.1.8), encoded by bin10.fa_assembly.RAST.CDS.721_mRNA and bin10.fa_assembly.RAST.CDS.721.
- GDP + trdrd → H2O + dGDP + trdox in the cytosol. 2'-Deoxyguanosine 5'-diphosphate:oxidized-thioredoxin 2'-oxidoreductase (EC 1.17.4.1), encoded by bin10.fa_assembly.RAST.CDS.376.
- H2O + ATP → PPi + AMP + 2 H+ in the cytosol. ATP diphosphohydrolase (diphosphate-forming) (EC 3.6.1.8), encoded by bin10.fa_assembly.RAST.CDS.721_mRNA and bin10.fa_assembly.RAST.CDS.721.
- H2O + dITP → PPi + 2 H+ + dIMP in the cytosol. 2'-Deoxyinosine-5'-triphosphate pyrophosphohydrolase (EC 3.6.1.19, 3.6.1.-), encoded by bin10.fa_assembly.RAST.CDS.170.
- ATP + trdrd → H2O + dATP + trdox in the cytosol. 2'-Deoxyadenosine 5'-triphosphate:oxydized-thioredoxin 2'-oxidoreductase (EC 1.17.4.2), encoded by bin10.fa_assembly.RAST.CDS.832 and bin10.fa_assembly.RAST.CDS.832_mRNA.
- 5-Hydroxy-2-oxo-4-ureido-2,5-dihydro-1H-imidazole-5-carboxylate → CO2 + (R)-Allantoin in the cytosol. rxn04457, no gene assigned.
- ATP + H2O → ADP + Phosphate + H+ in the cytosol. ATP hydrolysis (EC 3.6.3.30, 3.6.3.7, 3.6.3.49, 3.6.4.5, 3.6.4.6, 3.6.3.3, 3.6.3.39, 3.6.3.20, 3.6.3.38, 3.6.3.24, 3.6.4.9, 3.6.3.5, 3.6.4.7, 3.6.1.8, 3.6.3.16, 3.6.1.3, 3.6.1.15, 3.6.3.26, 3.6.3.41, 3.6.3.37, 3.6.3.50, 3.6.3.18, 3.6.3.54, 3.6.3.2, 3.6.3.14, 3.6.3.11, 3.6.3.32, 3.6.3.46, 3.6.3.19, 3.6.3.1, 3.6.4.13, 3.6.3.48, 3.6.3.33, 3.6.4.1, 3.6.3.52, 3.6.4.2, 3.6.1.5, 3.6.3.42, 3.6.3.36, 3.6.3.4, 3.6.3.8, 3.6.3.31, 3.6.3.12, 3.6.3.27, 3.6.3.21, 3.6.3.47, 3.6.3.6, 3.6.3.53, 3.6.4.4, 3.6.3.43, 3.6.4.11, 3.6.3.40, 3.6.3.22, 3.6.3.28, 3.6.3.23, 3.6.3.15, 3.6.3.10, 3.6.3.44, 3.6.3.55, 3.6.3.25, 3.6.3.34, 3.6.4.10, 3.6.3.17, 3.6.3.29, 3.6.3.9, 3.6.4.12, 3.6.4.8, 3.6.3.35, 3.6.3.51, 3.6.4.3), no gene assigned.
- ATP + GDP → ADP + GTP in the cytosol. ATP:GDP phosphotransferase (EC 2.7.4.6), no gene assigned.
- Adenosine + ATP → ADP + AMP + H+ in the cytosol. ATP:adenosine 5'-phosphotransferase (EC 2.7.1.74, 2.7.1.20), no gene assigned.

Subsystem: Purine metabolism